2676752.3 (emmamglass/bacterialvaginosis_interactions): Taurine and hypotaurine metabolism
Organism: Bifidobacteriaceae bacterium NR044
3 reactions and 2 genes.
The model file names no subsystems; reactions are grouped by the subsystem or pathway that their identifiers have in BiGG, VMH, KEGG or MetaCyc, so a group may be only a fragment of its pathway.
The model names genes by KEGG entries, such as gva:HMPREF0424_0623. These are probably homologs, not this organism's own genes.

- Acetate + ATP <-> Acetylphosphate + ADP in the cytosol. Acetate Kinase (Ec:2.7.2.1) (EC 2.7.2.15), encoded by gva:HMPREF0424_0623.
- Phosphate + Acetyl-CoA <-> CoA + Acetylphosphate in the cytosol. Acetyl-Coa:Phosphate Acetyltransferase (EC 2.3.1.8), encoded by gva:HMPREF0424_0624.
- Cysteamine + O2 <-> H+ + Hypotaurine in the cytosol. Cysteamine:oxygen oxidoreductase (EC 1.13.11.19), no gene assigned.

Genes: gva:HMPREF0424_0623, gva:HMPREF0424_0624